Glyoxylate and dicarboxylate metabolism in Enterococcus faecium UAA947
Subsystem of AGORA2 Enterococcus faecium UAA947, a genome-scale metabolic model of Enterococcus faecium UAA947, version 2.01. It holds 3 reactions and 2 genes.

1. lacaldehyde reductase (S-propane-1,2-diol forming) (LCARS), EC 1.1.1.77
   H+ + (S)-lactaldehyde + NADH <-> (S)-propane-1,2-diol + NAD+  (cytosol)
   Genes: U9E_RS04765

2. tartronate semialdehyde reductase irreversible (TRSAR)
   2-Hydroxy-3-oxopropanoate + H+ + NADH -> D-glycerate + NAD+  (cytosol)
   Genes: U9E_RS08680

3. tartronate semialdehyde reductase, NADP (TRSARry), EC 1.1.1.60
   2-Hydroxy-3-oxopropanoate + H+ + NADPH <-> D-glycerate + NADP+  (cytosol)
   Genes: U9E_RS08680